lipid IVA biosynthesis in Edwardsiella tarda
Subsystem of Generated by homology with MetaCyc database (JunGeng/Microbiota-D3), a genome-scale metabolic model of Edwardsiella tarda. It holds 6 reactions and 6 genes.

1. UDP-N-acetylglucosamine acyltransferase, EC 2.3.1.129
   HMA + UDP-N-acetyl-alpha-D-glucosamine → Acyl carrier protein + UDP-3-O-[(3R)-3-hydroxymyristoyl]-N-acetyl-alpha-D-glucosamine  (system)
   Genes: WP_005294979.1

2. UDP-3-O-acyl-N-acetylglucosamine deacetylase, EC 3.5.1.108
   UDP-3-O-[(3R)-3-hydroxymyristoyl]-N-acetyl-alpha-D-glucosamine + H2O → acetate + UDP-3-O-(3-hydroxymyristoyl)-alpha-D-glucosamine  (system)
   Genes: lpxC [WP_005282658.1]

3. UDP-3-O-(3-hydroxymyristoyl)glucosamine N-acyltransferase, EC 2.3.1.191
   HMA + UDP-3-O-(3-hydroxymyristoyl)-alpha-D-glucosamine → Acyl carrier protein + UDP-2-N,3-O-bis[(3R)-3-hydroxytetradecanoyl]-alpha-D-glucosamine + H+  (system)
   Genes: lpxD [WP_005282944.1]

4. UDP-2,3-diacylglucosamine diphosphatase, EC 3.6.1.54
   UDP-2-N,3-O-bis[(3R)-3-hydroxytetradecanoyl]-alpha-D-glucosamine + H2O → lipid X + 2 H+ + UMP  (system)
   Genes: lpxH [WP_005289338.1]

5. lipid A disaccharide synthase, EC 2.4.1.182
   lipid X + UDP-2-N,3-O-bis[(3R)-3-hydroxytetradecanoyl]-alpha-D-glucosamine → lipid A disaccharide (E. coli) + H+ + UDP  (system)
   Genes: WP_005294982.1

6. tetraacyldisaccharide 4'-kinase, EC 2.7.1.130
   ATP + lipid A disaccharide (E. coli) → ADP + lipid IVA + H+  (system)
   Genes: WP_005287495.1

Genes: WP_005294979.1, lpxD, lpxC, WP_005287495.1, lpxH, WP_005294982.1